One subsystem of 1950545.0 (lanl/friendlyNets), a genome-scale metabolic model of Bacteroidales bacterium UBA4181: 10 reactions and 3 genes.
The model file names no subsystems; reactions are grouped by the subsystem or pathway that their identifiers have in BiGG, VMH, KEGG or MetaCyc, so a group may be only a fragment of its pathway.

1. Octanoyl-CoA:oxygen 2-oxidoreductase, EC 1.3.3.6, 1.3.99.-, 1.3.99.13
   FAD + Octanoyl-CoA + H+ <-> FADH2 + (2E)-Octenoyl-CoA  (cytosol)
   Genes: MDA3822596.1 or MDA3822151.1

2. (S)-3-Hydroxybutanoyl-CoA:NAD+ oxidoreductase, EC 1.1.1.211, 1.1.1.35
   (S)-3-Hydroxybutyryl-CoA + NAD <-> Acetoacetyl-CoA + NADH + H+  (cytosol)
   Genes: MDA3822263.1

3. Lauroyl-CoA:(acceptor) 2,3-oxidoreductase, EC 1.3.3.6, 1.3.99.-, 1.3.99.13
   Lauroyl-CoA + FAD + H+ <-> (2E)-Dodecenoyl-CoA + FADH2  (cytosol)
   Genes: MDA3822596.1 or MDA3822151.1

4. Decanoyl-CoA:(acceptor) 2,3-oxidoreductase, EC 1.3.3.6, 1.3.99.-, 1.3.99.13
   Decanoyl-CoA + FAD + H+ <-> (2E)-Decenoyl-CoA + FADH2  (cytosol)
   Genes: MDA3822596.1 or MDA3822151.1

5. Glutaryl-CoA:(acceptor) 2,3-oxidoreductase (decarboxylating), EC 1.3.99.7
   Glutaryl-CoA + FAD + H+ -> CO2 + Crotonyl-CoA + FADH2  (cytosol)
   Genes: MDA3822151.1

6. Butanoyl-CoA:oxygen 2-oxidoreductase, EC 1.3.3.6, 1.3.8.1, 1.3.99.-
   Crotonyl-CoA + FADH2 -> FAD + H+ + Butyryl-CoA  (cytosol)
   Genes: MDA3822596.1 or MDA3822151.1

7. Tetradecanoyl-CoA:(acceptor) 2,3-oxidoreductase, EC 1.3.3.6, 1.3.99.-, 1.3.99.13
   FAD + H+ + Myristoyl-CoA <-> (2E)-Tetradecenoyl-CoA + FADH2  (cytosol)
   Genes: MDA3822151.1

8. Palmitoyl-CoA:oxygen 2-oxidoreductase, EC 1.3.3.6, 1.3.8.9, 1.3.99.-
   FAD + H+ + Palmitoyl-CoA <-> (2E)-Hexadecenoyl-CoA + FADH2  (cytosol)
   Genes: MDA3822596.1 or MDA3822151.1

9. Hexanoyl-CoA:(acceptor) 2,3-oxidoreductase, EC 1.3.3.6, 1.3.8.1, 1.3.99.-
   FAD + H+ + Hexanoyl-CoA <-> (2E)-Hexenoyl-CoA + FADH2  (cytosol)
   Genes: MDA3822596.1 or MDA3822151.1

10. Acetyl-CoA:acetyl-CoA C-acetyltransferase, EC 2.3.1.9
   2 Acetyl-CoA -> CoA + Acetoacetyl-CoA  (cytosol)

Subsystem: Fatty Acid Degradation